One subsystem of Leuconostoc mesenteroides strain LK-151 (Tjmoutinho/Lactobacillus), a genome-scale metabolic model of Leuconostoc mesenteroides: 17 reactions and 17 genes.
The model file names no subsystems; reactions are grouped by the subsystem or pathway that their identifiers have in BiGG, VMH, KEGG or MetaCyc, so a group may be only a fragment of its pathway.

reaction | equation | compartment | EC | gene rule | PMID
ATP:shikimate 3-phosphotransferase | ATP + Shikimate ⇌ ADP + H+ + 3-phosphoshikimate | cytosol | 2.7.1.71 | 1245__SBML_DOT0SBML_DOT__peg_._1349 | -
Phosphoenolpyruvate:3-phosphoshikimate 5-O-(1-carboxyvinyl)-transferase | Phosphoenolpyruvate + 3-phosphoshikimate → Phosphate + 5-O--1-Carboxyvinyl-3-phosphoshikimate | cytosol | 2.5.1.19 | - | -
5-O-(1-Carboxyvinyl)-3-phosphoshikimate phosphate-lyase (chorismate-forming) | 5-O--1-Carboxyvinyl-3-phosphoshikimate → Phosphate + Chorismate | cytosol | 4.2.3.5 | 1245__SBML_DOT0SBML_DOT__peg_._1352 | -
Chorismate pyruvate-lyase (amino-accepting) | L-Glutamine + Chorismate → Pyruvate + L-Glutamate + H+ + Anthranilate | cytosol | 4.1.3.27 | 1245__SBML_DOT0SBML_DOT__peg_._1358 and 1245__SBML_DOT0SBML_DOT__peg_._1359 | -
N-(5-Phospho-D-ribosyl)anthranilate:pyrophosphate phosphoribosyl-transferase | Anthranilate + PRPP → PPi + H+ + N-5-phosphoribosyl-anthranilate | cytosol | 2.4.2.18 | 1245__SBML_DOT0SBML_DOT__peg_._1363 | -
N-(5-Phospho-beta-D-ribosyl)anthranilate ketol-isomerase | N-5-phosphoribosyl-anthranilate ⇌ 1-(2-carboxyphenylamino)-1-deoxyribulose 5-phosphate | cytosol | 5.3.1.24 | 1245__SBML_DOT0SBML_DOT__peg_._1361 | -
1-(2-Carboxyphenylamino)-1-deoxy-D-ribulose-5-phosphate carboxy-lyase(cyclizing) | H+ + 1-(2-carboxyphenylamino)-1-deoxyribulose 5-phosphate → H2O + CO2 + Indoleglycerol phosphate | cytosol | 4.1.1.48 | 1245__SBML_DOT0SBML_DOT__peg_._1362 | -
(1S,2R)-1-C-(indol-3-yl)glycerol 3-phosphate D-glyceraldehyde-3-phosphate-lyase | Indoleglycerol phosphate ⇌ Glyceraldehyde3-phosphate + indol | cytosol | 4.1.2.8, 4.2.1.20 | 1245__SBML_DOT0SBML_DOT__peg_._1360 and 1245__SBML_DOT0SBML_DOT__peg_._1364 | -
L-serine hydro-lyase (adding indole; L-tryptophan-forming) | L-Serine + indol → H2O + L-Tryptophan | cytosol | 4.2.1.122, 4.2.1.20 | 1245__SBML_DOT0SBML_DOT__peg_._1360 and 1245__SBML_DOT0SBML_DOT__peg_._1364 | -
chorismate pyruvate-lyase (amino-accepting; anthranilate-forming) | NH3 + Chorismate → H2O + Pyruvate + H+ + Anthranilate | cytosol | 4.1.3.27 | 1245__SBML_DOT0SBML_DOT__peg_._1358 and 1245__SBML_DOT0SBML_DOT__peg_._1359 | -
Shikimate:NADP+ 3-oxidoreductase | NADP + Shikimate ⇌ NADPH + H+ + 3-Dehydroshikimate | cytosol | 1.1.1.25, 1.1.1.282 | 1245__SBML_DOT0SBML_DOT__peg_._1355 | -
L-arogenate:2-oxoglutarate aminotransferase | Oxaloacetate + Pretyrosine ⇌ L-Aspartate + Prephenate | cytosol | 2.6.1.57, 2.6.1.78 | 1245__SBML_DOT0SBML_DOT__peg_._1608 or (1245__SBML_DOT0SBML_DOT__peg_._1584 or 1245__SBML_DOT0SBML_DOT__peg_._3) | -
Prephenate:NAD+ oxidoreductase(decarboxylating) | NAD + Prephenate → NADH + CO2 + p-hydroxyphenylpyruvate | cytosol | 1.3.1.12 | 1245__SBML_DOT0SBML_DOT__peg_._1350 | -
Prephenate:NADP+ oxidoreductase(decarboxylating) | NADP + Prephenate → NADPH + CO2 + p-hydroxyphenylpyruvate | cytosol | 1.3.1.13 | 1245__SBML_DOT0SBML_DOT__peg_._1350 | -
Phosphoenolpyruvate:D-erythrose-4-phosphate C-(1-carboxyvinyl)transferase (phosphate hydrolysing, 2-carboxy-2-oxoethyl-forming) | H2O + Phosphoenolpyruvate + D-Erythrose4-phosphate → Phosphate + DAHP | cytosol | 2.5.1.54, 4.1.2.15 | 1245__SBML_DOT0SBML_DOT__peg_._1354 | -
2-Dehydro-3-deoxy-D-arabino-heptonate 7-phosphate phosphate-lyase (cyclyzing) | DAHP → Phosphate + 5-Dehydroquinate | cytosol | 4.2.3.4 | 1245__SBML_DOT0SBML_DOT__peg_._1353 | -
3-Dehydroquinate hydro-lyase | 5-Dehydroquinate → H2O + 3-Dehydroshikimate | cytosol | 4.2.1.10 | 1245__SBML_DOT0SBML_DOT__peg_._1347 | -

Subsystem: Phenylalanine, tyrosine and tryptophan biosynthesis